33025.13 (emmamglass/ProbioticsAndWomensHealth): Aminobenzoate degradation
Organism: Phascolarctobacterium faecium
6 reactions and 14 genes.
The model file names no subsystems; reactions are grouped by the subsystem or pathway that their identifiers have in BiGG, VMH, KEGG or MetaCyc, so a group may be only a fragment of its pathway.
The model names genes by KEGG entries, such as din:Selin_2041. These are probably homologs, not this organism's own genes.

reaction | equation | compartment | EC | gene rule | PMID
4-Hydroxybenzoate Carboxy-Lyase (Phenol-Forming) | 4-Hydroxybenzoate + H+ -> Phenol + CO2 | cytosol | 4.1.1.61 | din:Selin_2041 or pfac:PFJ30894_00263 or pfac:PFJ30894_01606 or pfac:PFJ30894_02155 or pfac:PFJ30894_01598 or pfac:PFJ30894_01597 | -
3-hydroxy-5-oxohexanoyl-CoA:acetate CoA-transferase | 3-Hydroxy-5-oxohexanoate + Acetyl-CoA <-> 3-Hydroxy-5-oxohexanoyl-CoA + Acetate | cytosol | 2.8.3.-, 2.8.3.8 | pfac:PFJ30894_01339 or pth:PTH_0268 | -
Acylamide aminohydrolase | Benzamide + H2O -> NH3 + Benzoate | cytosol | 3.5.1.4 | lagg:B0E33_10030 or pfac:PFJ30894_00080 or vei:Veis_0353 | -
Nitrile aminohydrolase | Cyanobenzene + 2 H2O <-> NH3 + Benzoate | cytosol | 3.5.5.1 | ges:VT84_22790 | -
4-Nitrophenylphosphatase | 4-Nitrophenyl phosphate + H2O <-> PNP + Phosphate | cytosol | 3.1.3.1, 3.1.3.2, 3.1.3.41 | fus:HMPREF0409_00955 | -
(S)-2-Hydroxy-2-Phenylacetate:Acceptor 2-Oxidoreductase | (S)-Mandelate + FMN <-> Benzoylformate + FMNH2 | cytosol | 1.1.99.31 | bhm:D558_0941 | -